Aminosugar metabolism in Alloscardovia omnicolens 1036 GVAG 103 587 17548 30 31
Subsystem of AGORA2 Alloscardovia omnicolens 1036 GVAG 103 587 17548 30 31, a genome-scale metabolic model of Alloscardovia omnicolens 1036 GVAG 103 587 17548 30 31, version 2.01. It holds 10 reactions and 9 genes.

- N-acetyl-D-mannosamine 6-phosphate(2-) <-> N-acetyl-D-glucosamine 6-phosphate(2-) in the cytosol. N-acetylmannosamine 6-phosphate epimerase (EC 5.1.3.9), encoded by AC986_RS05185.
- N-acetyl-D-glucosamine 6-phosphate(2-) + Water -> Acetate + D-Glucosamine 6-phosphate in the cytosol. N-Acetylglucosamine-6-Phosphate Deacetylase (EC 3.5.1.25), encoded by AC986_RS05165.
- D-Glucosamine 6-phosphate + Water -> D-Fructose 6-phosphate + Ammonium in the cytosol. Glucosamine-6-Phosphate Deaminase (EC 3.5.99.6), encoded by AC986_RS05160.
- D-Fructose 6-phosphate + L-glutamine -> D-Glucosamine 6-phosphate + L-glutamate in the cytosol. Glutamine-Fructose-6-Phosphate Transaminase (EC 2.6.1.16), encoded by AC986_RS00205.
- N-Acetyl-D-glucosamine 1-phosphate + proton + UTP -> Diphosphate + UDP-N-acetyl-alpha-D-glucosamine(2-) in the cytosol. UDP-N-Acetylglucosamine Diphosphorylase (EC 2.7.7.23), encoded by AC986_RS00715 and AC986_RS00715.
- UDP-N-acetyl-alpha-D-glucosamine(2-) <-> UDP-N-acetyl-D-mannosamine in the cytosol. UDP-N-acetylglucosamine 2-epimerase (EC 5.1.3.14), no gene assigned.
- UDP-N-acetyl-D-mannosamine + Undecaprenyl diphospho N-acetyl-glucosamine <-> N-Acetyl-beta-D-mannosaminyl-1,4-N-acetyl-D- glucosaminyldiphosphoundecaprenol + proton + UDP in the cytosol. beta-1,4-N-acetylmannosaminyltransferase (EC 2.4.1.187), no gene assigned.
- UDP-N-acetyl-alpha-D-glucosamine(2-) <-> UDP-N-acetyl-D-galactosamine(2-) in the cytosol. UDP-N-Acetylglucosamine 4-Epimerase (EC 5.1.3.7), encoded by AC986_RS06040 or AC986_RS01960.
- Phosphoenolpyruvate + UDP-N-acetyl-alpha-D-glucosamine(2-) <-> hydrogenphosphate + UDP-N-acetyl-3-O-(1-carboxyvinyl)-D-glucosamine in the cytosol. UDP-N-acetylglucosamine 1-carboxyvinyltransferase (EC 2.5.1.7), encoded by AC986_RS01710.
- UDP-D-galactose(2-) -> UDP-D-galacto-1,4-furanose in the cytosol. UDPgalactopyranose mutase (EC 5.4.99.9), encoded by AC986_RS02015.

Genes: AC986_RS05165, AC986_RS05185, AC986_RS05160, AC986_RS00205, AC986_RS06040, AC986_RS01960, AC986_RS01710, AC986_RS00715, AC986_RS02015